Folate Metabolism in an organism or community that the file does not name
Subsystem of 137 (SBRG/bigg_models), a genome-scale metabolic model of an organism or community that the file does not name. It holds 9 reactions and 10 genes.

1. Glycolaldehyde dehydrogenase (GCALDD), EC 1.2.1.21
   H2O + Glycolaldehyde + NAD+ -> NADH + Glycolate + 2 H+  (cytosol)
   Genes: ECNA114_1556

2. Aminomethyltransferase (FOMETRi), EC 2.1.2.10
   H+ + 5-Formyltetrahydrofolate -> H2O + 5,10-Methenyltetrahydrofolate  (cytosol)
   Genes: ECNA114_2954

3. Methenyltetrahydrofolate cyclohydrolase (MTHFC), EC 1.5.1.15, 3.5.4.9
   5,10-Methenyltetrahydrofolate + H2O <-> H+ + 10-Formyltetrahydrofolate  (cytosol)
   Genes: ECNA114_1437

4. Formyltetrahydrofolate deformylase (FTHFD), EC 3.5.1.10
   H2O + 10-Formyltetrahydrofolate -> 5,6,7,8-Tetrahydrofolate + Formate + H+  (cytosol)
   Genes: ECNA114_1402

5. Formate-tetrahydrofolate ligase (FTHFLi), EC 6.3.4.3
   5,6,7,8-Tetrahydrofolate + Formate + ATP -> Phosphate + ADP + 10-Formyltetrahydrofolate  (cytosol)

6. Glycine Cleavage System (GLYCL), EC 1.4.4.2, 1.8.1.4, 2.1.2.10
   Glycine + 5,6,7,8-Tetrahydrofolate + NAD+ -> CO2 + Ammonium + 5,10-Methylenetetrahydrofolate + NADH  (cytosol)
   Genes: ECNA114_2946 and ECNA114_2945 and ECNA114_2947 and ECNA114_0108

7. Methylenetetrahydrofolate dehydrogenase (NADP) (MTHFD), EC 1.5.1.5
   5,10-Methylenetetrahydrofolate + NADP+ <-> 5,10-Methenyltetrahydrofolate + NADPH  (cytosol)
   Genes: ECNA114_1437

8. Tetrahydrofolate aminomethyltransferase (THFAT), EC 2.1.2.10
   H2O + 5,10-Methenyltetrahydrofolate -> 5-Formyltetrahydrofolate + H+  (cytosol)
   Genes: ECNA114_2624

9. 5,10-methylenetetrahydrofolate reductase (NADH) (MTHFR2), EC 1.5.1.20
   NADH + 5,10-Methylenetetrahydrofolate + 2 H+ -> NAD+ + 5-Methyltetrahydrofolate  (cytosol)
   Genes: ECNA114_4082

Genes: ECNA114_2954, ECNA114_1402, ECNA114_1556, ECNA114_2946, ECNA114_2945, ECNA114_2947, ECNA114_0108, ECNA114_1437, ECNA114_4082, ECNA114_2624